beta-Alanine metabolism - Pseudomonas sp. NyZ201
KEGG pathway psny00410
Organism: Pseudomonas sp. NyZ201 (Prokaryotes > Bacteria > other Gammaproteobacteria > Pseudomonas)
Projected from a reference pathway through KEGG orthologs, so not all of it need apply to this organism.
Only part of this genome's gene assignments is listed here.
Class: Metabolism > Metabolism of other amino acids

Reactions
Propanoyl-CoA <=> Propenoyl-CoA. Electron-transferring flavoprotein + Propanoyl-CoA <=> Reduced electron-transferring flavoprotein + Propenoyl-CoA (R04432, EC 1.3.8.1). Catalysed by butyryl-CoA dehydrogenase: ACPFMA_13190.
Propenoyl-CoA <=> 3-Hydroxypropionyl-CoA. 3-Hydroxypropionyl-CoA <=> Propenoyl-CoA + H2O (R03045, EC 4.2.1.17). Catalysed by 3-hydroxyacyl-CoA dehydrogenase / enoyl-CoA hydratase / 3-hydroxybutyryl-CoA epimerase / enoyl-CoA isomerase: fadB (ACPFMA_08860).
3-Oxopropanoate => Acetyl-CoA. 3-Oxopropanoate + CoA + NAD+ <=> Acetyl-CoA + CO2 + NADH + H+ (R00705, EC 1.2.1.18, 1.2.1.27). Catalysed by malonate-semialdehyde dehydrogenase (acetylating) / methylmalonate-semialdehyde dehydrogenase: ACPFMA_25385.
3-Oxopropanoate => Acetyl-CoA. 3-Oxopropanoate + CoA + NADP+ <=> Acetyl-CoA + CO2 + NADPH + H+ (R00706, EC 1.2.1.18). Catalysed by malonate-semialdehyde dehydrogenase (acetylating) / methylmalonate-semialdehyde dehydrogenase: ACPFMA_25385.
beta-Alanine => Pantothenate. ATP + (R)-Pantoate + beta-Alanine <=> AMP + Diphosphate + Pantothenate (R02473, EC 6.3.2.1). Catalysed by pantoate--beta-alanine ligase: panC (ACPFMA_04175).
